AGORA 1.03 Yersinia frederiksenii ATCC 33641: Selenoamino acid metabolism
Organism: Yersinia frederiksenii ATCC 33641
3 reactions and 3 genes.

1. Se-Adenosylselenohomocysteine Hydrolase (SEAHCYSHYD), EC 3.3.1.1
   H2O + Se-Adenosylselenohomocysteine => Adenosine + Selenohomocysteine  (cytosol)
   Genes: g.1009.peg.1871

2. Selanocystathionine Beta-Synthase (SELCYSTS), EC 4.2.1.22
   Selenohomocysteine + L-serine => H2O + Selenocystathionine  (cytosol)
   Genes: g.1009.peg.599

3. Selenophosphate Synthase (SELNPS), EC 2.7.9.3
   ATP + H2O + Selenide => AMP + phosphate + Selenophosphate  (cytosol)
   Genes: g.1009.peg.2131